ecModel_batch of yeastGEM (broke-why/cell_factory_design_tutorials): Transport (part 20 of 33)
Organism: an organism or community that the file does not name
4745 reactions and 582 genes.
The model file names no subsystems; reactions are grouped by the subsystem or pathway that their identifiers have in BiGG, VMH, KEGG or MetaCyc, so a group may be only a fragment of its pathway.

- phosphatidyl-L-serine (1-16:0, 2-18:1) [endoplasmic reticulum membrane] => 0.762018 phosphatidyl-L-serine backbone [endoplasmic reticulum membrane] + 0.256429 C16:0 chain [cytoplasm] + 0.282467 C18:1 chain [cytoplasm]. phosphatidyl-L-serine (1-16:0, 2-18:1) [endoplasmic reticulum membrane] SLIME rxn, no gene assigned.
- phosphatidyl-L-serine (1-16:0, 2-18:1) [endoplasmic reticulum membrane] => phosphatidyl-L-serine (1-16:0, 2-18:1) [mitochondrial membrane]. phosphatidyl-L-serine (1-16:0, 2-18:1) transport, ER membrane-mitochondrial membrane, no gene assigned.
- phosphatidyl-L-serine (1-16:0, 2-18:1) [mitochondrial membrane] => phosphatidyl-L-serine (1-16:0, 2-18:1) [endoplasmic reticulum membrane]. phosphatidyl-L-serine (1-16:0, 2-18:1) transport, ER membrane-mitochondrial membrane (reversible), no gene assigned.
- phosphatidyl-L-serine (1-16:0, 2-18:1) [endoplasmic reticulum membrane] => phosphatidyl-L-serine (1-16:0, 2-18:1) [vacuolar membrane]. phosphatidyl-L-serine (1-16:0, 2-18:1) transport, ER membrane-vacuolar membrane, no gene assigned.
- phosphatidyl-L-serine (1-16:0, 2-18:1) [vacuolar membrane] => phosphatidyl-L-serine (1-16:0, 2-18:1) [endoplasmic reticulum membrane]. phosphatidyl-L-serine (1-16:0, 2-18:1) transport, ER membrane-vacuolar membrane (reversible), no gene assigned.
- phosphatidyl-L-serine (1-16:0, 2-18:1) [endoplasmic reticulum membrane] + 2.1786e-06 prot_P40527 [cytoplasm] => phosphatidyl-L-serine (1-16:0, 2-18:1) [cell envelope]. phosphatidyl-L-serine (1-16:0, 2-18:1) transport, ER membrane-cell envelope (No1), encoded by NEO1.
- phosphatidyl-L-serine (1-16:0, 2-18:1) [cell envelope] + 2.1786e-06 prot_P40527 [cytoplasm] => phosphatidyl-L-serine (1-16:0, 2-18:1) [endoplasmic reticulum membrane]. phosphatidyl-L-serine (1-16:0, 2-18:1) transport, ER membrane-cell envelope (reversible) (No1), encoded by NEO1.
- H+ [vacuolar membrane] + phosphatidyl-L-serine (1-16:0, 2-18:1) [vacuolar membrane] + 0.0052083 prot_P53037 [cytoplasm] => carbon dioxide [vacuolar membrane] + phosphatidylethanolamine (1-16:0, 2-18:1) [vacuolar membrane]. PS decarboxylase (1-16:0, 2-18:1), vacuolar membrane (No1), encoded by PSD2.
- H+ [mitochondrial membrane] + phosphatidyl-L-serine (1-16:0, 2-18:1) [mitochondrial membrane] + 0.0052083 prot_P39006 [cytoplasm] => carbon dioxide [mitochondrial membrane] + phosphatidylethanolamine (1-16:0, 2-18:1) [mitochondrial membrane]. PS decarboxylase (1-16:0, 2-18:1), mitochondrial membrane (No1), encoded by PSD1.
- CDP-diacylglycerol (1-16:0, 2-18:1) [endoplasmic reticulum membrane] + myo-inositol [endoplasmic reticulum membrane] + 0.00061275 prot_P06197 [cytoplasm] => H+ [endoplasmic reticulum membrane] + CMP [endoplasmic reticulum membrane] + 1-phosphatidyl-1D-myo-inositol (1-16:0, 2-18:1) [endoplasmic reticulum membrane]. PI synthase (1-16:0, 2-18:1), ER membrane (No1), encoded by PIS1.
- 1-phosphatidyl-1D-myo-inositol (1-16:0, 2-18:1) [endoplasmic reticulum membrane] => 1-phosphatidyl-1D-myo-inositol (1-16:0, 2-18:1) [Golgi membrane]. 1-phosphatidyl-1D-myo-inositol (1-16:0, 2-18:1) transport, ER membrane-Golgi membrane, no gene assigned.
- 1-phosphatidyl-1D-myo-inositol (1-16:0, 2-18:1) [Golgi membrane] => 1-phosphatidyl-1D-myo-inositol (1-16:0, 2-18:1) [endoplasmic reticulum membrane]. 1-phosphatidyl-1D-myo-inositol (1-16:0, 2-18:1) transport, ER membrane-Golgi membrane (reversible), no gene assigned.
- 1-phosphatidyl-1D-myo-inositol (1-16:0, 2-18:1) [endoplasmic reticulum membrane] => 1-phosphatidyl-1D-myo-inositol (1-16:0, 2-18:1) [vacuolar membrane]. 1-phosphatidyl-1D-myo-inositol (1-16:0, 2-18:1) transport, ER membrane-vacuolar membrane, no gene assigned.
- 1-phosphatidyl-1D-myo-inositol (1-16:0, 2-18:1) [vacuolar membrane] => 1-phosphatidyl-1D-myo-inositol (1-16:0, 2-18:1) [endoplasmic reticulum membrane]. 1-phosphatidyl-1D-myo-inositol (1-16:0, 2-18:1) transport, ER membrane-vacuolar membrane (reversible), no gene assigned.
- 1-phosphatidyl-1D-myo-inositol (1-16:0, 2-18:1) [endoplasmic reticulum membrane] => 1-phosphatidyl-1D-myo-inositol (1-16:0, 2-18:1) [cell envelope]. 1-phosphatidyl-1D-myo-inositol (1-16:0, 2-18:1) transport, ER membrane-cell envelope, no gene assigned.
- 1-phosphatidyl-1D-myo-inositol (1-16:0, 2-18:1) [cell envelope] => 1-phosphatidyl-1D-myo-inositol (1-16:0, 2-18:1) [endoplasmic reticulum membrane]. 1-phosphatidyl-1D-myo-inositol (1-16:0, 2-18:1) transport, ER membrane-cell envelope (reversible), no gene assigned.
- 1-phosphatidyl-1D-myo-inositol (1-16:0, 2-18:1) [endoplasmic reticulum membrane] => 1-phosphatidyl-1D-myo-inositol (1-16:0, 2-18:1) [nucleus]. 1-phosphatidyl-1D-myo-inositol (1-16:0, 2-18:1) transport, ER membrane-nucleus, no gene assigned.
- 1-phosphatidyl-1D-myo-inositol (1-16:0, 2-18:1) [nucleus] => 1-phosphatidyl-1D-myo-inositol (1-16:0, 2-18:1) [endoplasmic reticulum membrane]. 1-phosphatidyl-1D-myo-inositol (1-16:0, 2-18:1) transport, ER membrane-nucleus (reversible), no gene assigned.
- 1-phosphatidyl-1D-myo-inositol (1-16:0, 2-18:1) [endoplasmic reticulum membrane] => 1-phosphatidyl-1D-myo-inositol (1-16:0, 2-18:1) [cytoplasm]. 1-phosphatidyl-1D-myo-inositol (1-16:0, 2-18:1) transport, cytoplasm-ER membrane (reversible), no gene assigned.
- 1-phosphatidyl-1D-myo-inositol (1-16:0, 2-18:1) [cytoplasm] => 1-phosphatidyl-1D-myo-inositol (1-16:0, 2-18:1) [endoplasmic reticulum membrane]. 1-phosphatidyl-1D-myo-inositol (1-16:0, 2-18:1) transport, cytoplasm-ER membrane, no gene assigned.
- ATP [nucleus] + 1-phosphatidyl-1D-myo-inositol (1-16:0, 2-18:1) [nucleus] + 0.00010028 prot_P39104 [cytoplasm] => ADP [nucleus] + H+ [nucleus] + 1-phosphatidyl-1D-myo-inositol 4-phosphate (1-16:0, 2-18:1) [nucleus]. phosphatidylinositol 4-kinase (1-16:0, 2-18:1), nucleus (No1), encoded by PIK1.
- ATP [nucleus] + 1-phosphatidyl-1D-myo-inositol 4-phosphate (1-16:0, 2-18:1) [nucleus] + 0.00015525 prot_P38994 [cytoplasm] => ADP [nucleus] + H+ [nucleus] + 1-phosphatidyl-1D-myo-inositol 4,5-bisphosphate (1-16:0, 2-18:1) [nucleus]. PI 4-P 5-kinase (1-16:0, 2-18:1), nucleus (No1), encoded by MSS4.
- 1-phosphatidyl-1D-myo-inositol 4,5-bisphosphate (1-16:0, 2-18:1) [nucleus] => 1-phosphatidyl-1D-myo-inositol 4,5-bisphosphate (1-16:0, 2-18:1) [cytoplasm]. 1-phosphatidyl-1D-myo-inositol 4,5-bisphosphate (1-16:0, 2-18:1) transport, nucleus-cytoplasm, no gene assigned.
- 1-phosphatidyl-1D-myo-inositol 4,5-bisphosphate (1-16:0, 2-18:1) [cytoplasm] => 1-phosphatidyl-1D-myo-inositol 4,5-bisphosphate (1-16:0, 2-18:1) [cell envelope]. 1-phosphatidyl-1D-myo-inositol 4,5-bisphosphate (1-16:0, 2-18:1) transport, cell envelope-cytoplasm (reversible), no gene assigned.
- 1-phosphatidyl-1D-myo-inositol 4,5-bisphosphate (1-16:0, 2-18:1) [cell envelope] => 1-phosphatidyl-1D-myo-inositol 4,5-bisphosphate (1-16:0, 2-18:1) [cytoplasm]. 1-phosphatidyl-1D-myo-inositol 4,5-bisphosphate (1-16:0, 2-18:1) transport, cell envelope-cytoplasm, no gene assigned.
- 1-phosphatidyl-1D-myo-inositol 4,5-bisphosphate (1-16:0, 2-18:1) [cytoplasm] => 1-phosphatidyl-1D-myo-inositol 4,5-bisphosphate (1-16:0, 2-18:1) [nucleus]. 1-phosphatidyl-1D-myo-inositol 4,5-bisphosphate (1-16:0, 2-18:1) transport, nucleus-cytoplasm (reversible), no gene assigned.
- H2O [nucleus] + 1-phosphatidyl-1D-myo-inositol 4,5-bisphosphate (1-16:0, 2-18:1) [nucleus] + 3.2023e-07 prot_P32383 [cytoplasm] => 1D-myo-inositol 1,4,5-trisphosphate [nucleus] + H+ [nucleus] + diglyceride (1-16:0, 2-18:1) [nucleus]. PI 4,5-P2 phospholipase C (1-16:0, 2-18:1), nucleus (No1), encoded by PLC1.
- 1-phosphatidyl-1D-myo-inositol 4,5-bisphosphate (1-16:0, 2-18:1) [cell envelope] => 1-phosphatidyl-1D-myo-inositol 4,5-bisphosphate (1-16:0, 2-18:1) [endoplasmic reticulum membrane]. 1-phosphatidyl-1D-myo-inositol 4,5-bisphosphate (1-16:0, 2-18:1) transport, cell envelope-ER membrane, no gene assigned.
- 1-phosphatidyl-1D-myo-inositol 4,5-bisphosphate (1-16:0, 2-18:1) [endoplasmic reticulum membrane] => 1-phosphatidyl-1D-myo-inositol 4,5-bisphosphate (1-16:0, 2-18:1) [cell envelope]. 1-phosphatidyl-1D-myo-inositol 4,5-bisphosphate (1-16:0, 2-18:1) transport, cell envelope-ER membrane (reversible), no gene assigned.
- H2O [endoplasmic reticulum membrane] + 1-phosphatidyl-1D-myo-inositol 4,5-bisphosphate (1-16:0, 2-18:1) [endoplasmic reticulum membrane] + 2.5253e-05 prot_Q08227 [cytoplasm] => phosphate [endoplasmic reticulum membrane] + 1-phosphatidyl-1D-myo-inositol 4-phosphate (1-16:0, 2-18:1) [endoplasmic reticulum membrane]. PI 4,5-P2 phosphatase (1-16:0, 2-18:1), ER membrane (No1), encoded by INP54.
- 1-phosphatidyl-1D-myo-inositol 4-phosphate (1-16:0, 2-18:1) [endoplasmic reticulum membrane] => 1-phosphatidyl-1D-myo-inositol 4-phosphate (1-16:0, 2-18:1) [cell envelope]. 1-phosphatidyl-1D-myo-inositol 4-phosphate (1-16:0, 2-18:1) transport, cell envelope-ER membrane (reversible), no gene assigned.
- 1-phosphatidyl-1D-myo-inositol 4-phosphate (1-16:0, 2-18:1) [cell envelope] => 1-phosphatidyl-1D-myo-inositol 4-phosphate (1-16:0, 2-18:1) [cytoplasm]. 1-phosphatidyl-1D-myo-inositol 4-phosphate (1-16:0, 2-18:1) transport, cell envelope-cytoplasm, no gene assigned.
- 1-phosphatidyl-1D-myo-inositol 4-phosphate (1-16:0, 2-18:1) [cytoplasm] => 1-phosphatidyl-1D-myo-inositol 4-phosphate (1-16:0, 2-18:1) [cell envelope]. 1-phosphatidyl-1D-myo-inositol 4-phosphate (1-16:0, 2-18:1) transport, cell envelope-cytoplasm (reversible), no gene assigned.
- 1-phosphatidyl-1D-myo-inositol 4-phosphate (1-16:0, 2-18:1) [cell envelope] => 1-phosphatidyl-1D-myo-inositol 4-phosphate (1-16:0, 2-18:1) [endoplasmic reticulum membrane]. 1-phosphatidyl-1D-myo-inositol 4-phosphate (1-16:0, 2-18:1) transport, cell envelope-ER membrane, no gene assigned.
- H2O [endoplasmic reticulum membrane] + 1-phosphatidyl-1D-myo-inositol 4-phosphate (1-16:0, 2-18:1) [endoplasmic reticulum membrane] + 3.3347e-07 prot_P32368 [cytoplasm] => phosphate [endoplasmic reticulum membrane] + 1-phosphatidyl-1D-myo-inositol (1-16:0, 2-18:1) [endoplasmic reticulum membrane]. PI 4-P phosphatase (1-16:0, 2-18:1), ER membrane (No1), encoded by SAC1.
- ATP [cell envelope] + 1-phosphatidyl-1D-myo-inositol 4-phosphate (1-16:0, 2-18:1) [cell envelope] + 0.00015525 prot_P38994 [cytoplasm] => H+ [cell envelope] + ADP [cell envelope] + 1-phosphatidyl-1D-myo-inositol 4,5-bisphosphate (1-16:0, 2-18:1) [cell envelope]. PI 4-P 5-kinase (1-16:0, 2-18:1), cell envelope (No1), encoded by MSS4.
- 1-phosphatidyl-1D-myo-inositol (1-16:0, 2-18:1) [cell envelope] + H2O [cell envelope] + 2.6168e-07 prot_Q08108 [cytoplasm] => H+ [cell envelope] + oleate [cell envelope] + 1-acylglycerophosphoinositol (16:0) [cell envelope]. PI phospholipase B (1-16:0, 2-18:1), cell envelope (No1), encoded by PLB3.
- H2O [cell envelope] + 1-acylglycerophosphoinositol (16:0) [cell envelope] + 2.6168e-07 prot_Q08108 [cytoplasm] => H+ [cell envelope] + palmitate [cell envelope] + 1-(sn-glycero-3-phospho)-1D-myo-inositol [cell envelope]. LPI phospholipase B (16:0), cell envelope (No1), encoded by PLB3.
- ATP [vacuolar membrane] + 1-phosphatidyl-1D-myo-inositol (1-16:0, 2-18:1) [vacuolar membrane] + 0.00010028 prot_P42951 [cytoplasm] => H+ [vacuolar membrane] + ADP [vacuolar membrane] + 1-phosphatidyl-1D-myo-inositol 4-phosphate (1-16:0, 2-18:1) [vacuolar membrane]. phosphatidylinositol 4-kinase (1-16:0, 2-18:1), vacuolar membrane (No1), encoded by LSB6.
- ATP [vacuolar membrane] + 1-phosphatidyl-1D-myo-inositol (1-16:0, 2-18:1) [vacuolar membrane] + 1.7361 prot_P22219 [cytoplasm] + 1.7361 prot_P22543 [cytoplasm] => H+ [vacuolar membrane] + ADP [vacuolar membrane] + 1-phosphatidyl-1D-myo-inositol 3-phosphate (1-16:0, 2-18:1) [vacuolar membrane]. phosphatidylinositol 3-kinase (1-16:0, 2-18:1), vacuolar membrane (No1), encoded by VPS15 and VPS34.
- 1-phosphatidyl-1D-myo-inositol 3-phosphate (1-16:0, 2-18:1) [vacuolar membrane] => 1-phosphatidyl-1D-myo-inositol 3-phosphate (1-16:0, 2-18:1) [endoplasmic reticulum membrane]. 1-phosphatidyl-1D-myo-inositol 3-phosphate (1-16:0, 2-18:1) transport, vacuolar membrane-ER membrane, no gene assigned.
- 1-phosphatidyl-1D-myo-inositol 3-phosphate (1-16:0, 2-18:1) [endoplasmic reticulum membrane] => 1-phosphatidyl-1D-myo-inositol 3-phosphate (1-16:0, 2-18:1) [vacuolar membrane]. 1-phosphatidyl-1D-myo-inositol 3-phosphate (1-16:0, 2-18:1) transport, vacuolar membrane-ER membrane (reversible), no gene assigned.
- 1-phosphatidyl-1D-myo-inositol 3-phosphate (1-16:0, 2-18:1) [vacuolar membrane] => 1-phosphatidyl-1D-myo-inositol 3-phosphate (1-16:0, 2-18:1) [Golgi membrane]. 1-phosphatidyl-1D-myo-inositol 3-phosphate (1-16:0, 2-18:1) transport, vacuolar membrane-Golgi membrane, no gene assigned.
- 1-phosphatidyl-1D-myo-inositol 3-phosphate (1-16:0, 2-18:1) [Golgi membrane] => 1-phosphatidyl-1D-myo-inositol 3-phosphate (1-16:0, 2-18:1) [vacuolar membrane]. 1-phosphatidyl-1D-myo-inositol 3-phosphate (1-16:0, 2-18:1) transport, vacuolar membrane-Golgi membrane (reversible), no gene assigned.
- ATP [vacuolar membrane] + 1-phosphatidyl-1D-myo-inositol 3-phosphate (1-16:0, 2-18:1) [vacuolar membrane] + 4.9781e-06 prot_P34756 [cytoplasm] => H+ [vacuolar membrane] + ADP [vacuolar membrane] + 1-phosphatidyl-1D-myo-inositol 3,5-bisphosphate (1-16:0, 2-18:1) [vacuolar membrane]. PI 3-P 5-kinase (1-16:0, 2-18:1), vacuolar membrane (No1), encoded by FAB1.
- 1-phosphatidyl-1D-myo-inositol 3,5-bisphosphate (1-16:0, 2-18:1) [vacuolar membrane] => 1-phosphatidyl-1D-myo-inositol 3,5-bisphosphate (1-16:0, 2-18:1) [cytoplasm]. 1-phosphatidyl-1D-myo-inositol 3,5-bisphosphate (1-16:0, 2-18:1) transport, vacuolar membrane-cytoplasm, no gene assigned.
- 1-phosphatidyl-1D-myo-inositol 3,5-bisphosphate (1-16:0, 2-18:1) [cytoplasm] => 1-phosphatidyl-1D-myo-inositol 3,5-bisphosphate (1-16:0, 2-18:1) [vacuolar membrane]. 1-phosphatidyl-1D-myo-inositol 3,5-bisphosphate (1-16:0, 2-18:1) transport, vacuolar membrane-cytoplasm (reversible), no gene assigned.
- 1-phosphatidyl-1D-myo-inositol 3,5-bisphosphate (1-16:0, 2-18:1) [vacuolar membrane] => 1-phosphatidyl-1D-myo-inositol 3,5-bisphosphate (1-16:0, 2-18:1) [cell envelope]. 1-phosphatidyl-1D-myo-inositol 3,5-bisphosphate (1-16:0, 2-18:1) transport, vacuolar membrane-cell envelope, no gene assigned.
- 1-phosphatidyl-1D-myo-inositol 3,5-bisphosphate (1-16:0, 2-18:1) [cell envelope] => 1-phosphatidyl-1D-myo-inositol 3,5-bisphosphate (1-16:0, 2-18:1) [vacuolar membrane]. 1-phosphatidyl-1D-myo-inositol 3,5-bisphosphate (1-16:0, 2-18:1) transport, vacuolar membrane-cell envelope (reversible), no gene assigned.
- H2O [vacuolar membrane] + 1-phosphatidyl-1D-myo-inositol 3,5-bisphosphate (1-16:0, 2-18:1) [vacuolar membrane] + 3.3347e-07 prot_P42837 [cytoplasm] + 3.3347e-07 prot_Q06708 [cytoplasm] => phosphate [vacuolar membrane] + 1-phosphatidyl-1D-myo-inositol 3-phosphate (1-16:0, 2-18:1) [vacuolar membrane]. PI 3,5-P2 phosphatase (1-16:0, 2-18:1), vacuolar membrane (No1), encoded by VAC14 and FIG4.
- H2O [Golgi membrane] + 1-phosphatidyl-1D-myo-inositol 3-phosphate (1-16:0, 2-18:1) [Golgi membrane] + 3.3347e-07 prot_P32368 [cytoplasm] => phosphate [Golgi membrane] + 1-phosphatidyl-1D-myo-inositol (1-16:0, 2-18:1) [Golgi membrane]. PI 3-P phosphatase (1-16:0, 2-18:1), Golgi membrane (No1), encoded by SAC1.
- ATP [Golgi membrane] + 1-phosphatidyl-1D-myo-inositol (1-16:0, 2-18:1) [Golgi membrane] + 0.00010028 prot_P39104 [cytoplasm] + 0.00010028 prot_Q06389 [cytoplasm] => H+ [Golgi membrane] + ADP [Golgi membrane] + 1-phosphatidyl-1D-myo-inositol 4-phosphate (1-16:0, 2-18:1) [Golgi membrane]. phosphatidylinositol 4-kinase (1-16:0, 2-18:1), Golgi membrane (No1), encoded by FRQ1 and PIK1.
- H2O [Golgi membrane] + 1-phosphatidyl-1D-myo-inositol 4-phosphate (1-16:0, 2-18:1) [Golgi membrane] + 3.3347e-07 prot_P32368 [cytoplasm] => phosphate [Golgi membrane] + 1-phosphatidyl-1D-myo-inositol (1-16:0, 2-18:1) [Golgi membrane]. PI 4-P phosphatase (1-16:0, 2-18:1), Golgi membrane (No1), encoded by SAC1.
- mannosylinositol phosphorylceramide A (C24) [Golgi] + 1-phosphatidyl-1D-myo-inositol (1-16:0, 2-18:1) [Golgi membrane] + 2.8144e-07 prot_P38954 [cytoplasm] => inositol phosphomannosylinositol phosphoceramide A (C24) [Golgi] + diglyceride (1-16:0, 2-18:1) [Golgi membrane]. inositolphosphotransferase (PI (1-16:0, 2-18:1) MIPC-A (C24)) (No1), encoded by IPT1.
- mannosylinositol phosphorylceramide A (C26) [Golgi] + 1-phosphatidyl-1D-myo-inositol (1-16:0, 2-18:1) [Golgi membrane] + 2.8144e-07 prot_P38954 [cytoplasm] => inositol phosphomannosylinositol phosphoceramide A (C26) [Golgi] + diglyceride (1-16:0, 2-18:1) [Golgi membrane]. inositolphosphotransferase (PI (1-16:0, 2-18:1) MIPC-A (C26)) (No1), encoded by IPT1.
- mannosylinositol phosphorylceramide B' (C24) [Golgi] + 1-phosphatidyl-1D-myo-inositol (1-16:0, 2-18:1) [Golgi membrane] + 2.8144e-07 prot_P38954 [cytoplasm] => inositol phosphomannosylinositol phosphoceramide B' (C24) [Golgi] + diglyceride (1-16:0, 2-18:1) [Golgi membrane]. inositolphosphotransferase (PI (1-16:0, 2-18:1) MIPC-B' (C24)) (No1), encoded by IPT1.
- mannosylinositol phosphorylceramide B' (C26) [Golgi] + 1-phosphatidyl-1D-myo-inositol (1-16:0, 2-18:1) [Golgi membrane] + 2.8144e-07 prot_P38954 [cytoplasm] => inositol phosphomannosylinositol phosphoceramide B' (C26) [Golgi] + diglyceride (1-16:0, 2-18:1) [Golgi membrane]. inositolphosphotransferase (PI (1-16:0, 2-18:1) MIPC-B' (C26)) (No1), encoded by IPT1.
- mannosylinositol phosphorylceramide B (C24) [Golgi] + 1-phosphatidyl-1D-myo-inositol (1-16:0, 2-18:1) [Golgi membrane] + 2.8144e-07 prot_P38954 [cytoplasm] => inositol phosphomannosylinositol phosphoceramide B (C24) [Golgi] + diglyceride (1-16:0, 2-18:1) [Golgi membrane]. inositolphosphotransferase (PI (1-16:0, 2-18:1) MIPC-B (C24)) (No1), encoded by IPT1.
- mannosylinositol phosphorylceramide B (C26) [Golgi] + 1-phosphatidyl-1D-myo-inositol (1-16:0, 2-18:1) [Golgi membrane] + 2.8144e-07 prot_P38954 [cytoplasm] => inositol phosphomannosylinositol phosphoceramide B (C26) [Golgi] + diglyceride (1-16:0, 2-18:1) [Golgi membrane]. inositolphosphotransferase (PI (1-16:0, 2-18:1) MIPC-B (C26)) (No1), encoded by IPT1.
- mannosylinositol phosphorylceramide C (C24) [Golgi] + 1-phosphatidyl-1D-myo-inositol (1-16:0, 2-18:1) [Golgi membrane] + 2.8144e-07 prot_P38954 [cytoplasm] => inositol phosphomannosylinositol phosphoceramide C (C24) [Golgi] + diglyceride (1-16:0, 2-18:1) [Golgi membrane]. inositolphosphotransferase (PI (1-16:0, 2-18:1) MIPC-C (C24)) (No1), encoded by IPT1.
- mannosylinositol phosphorylceramide C (C26) [Golgi] + 1-phosphatidyl-1D-myo-inositol (1-16:0, 2-18:1) [Golgi membrane] + 2.8144e-07 prot_P38954 [cytoplasm] => inositol phosphomannosylinositol phosphoceramide C (C26) [Golgi] + diglyceride (1-16:0, 2-18:1) [Golgi membrane]. inositolphosphotransferase (PI (1-16:0, 2-18:1) MIPC-C (C26)) (No1), encoded by IPT1.
- mannosylinositol phosphorylceramide D (C24) [Golgi] + 1-phosphatidyl-1D-myo-inositol (1-16:0, 2-18:1) [Golgi membrane] + 2.8144e-07 prot_P38954 [cytoplasm] => inositol phosphomannosylinositol phosphoceramide D (C24) [Golgi] + diglyceride (1-16:0, 2-18:1) [Golgi membrane]. inositolphosphotransferase (PI (1-16:0, 2-18:1) MIPC-D (C24)) (No1), encoded by IPT1.
- mannosylinositol phosphorylceramide D (C26) [Golgi] + 1-phosphatidyl-1D-myo-inositol (1-16:0, 2-18:1) [Golgi membrane] + 2.8144e-07 prot_P38954 [cytoplasm] => inositol phosphomannosylinositol phosphoceramide D (C26) [Golgi] + diglyceride (1-16:0, 2-18:1) [Golgi membrane]. inositolphosphotransferase (PI (1-16:0, 2-18:1) MIPC-D (C26)) (No1), encoded by IPT1.
- H2O [endoplasmic reticulum membrane] + 1-phosphatidyl-1D-myo-inositol 3-phosphate (1-16:0, 2-18:1) [endoplasmic reticulum membrane] + 3.3347e-07 prot_P32368 [cytoplasm] => phosphate [endoplasmic reticulum membrane] + 1-phosphatidyl-1D-myo-inositol (1-16:0, 2-18:1) [endoplasmic reticulum membrane]. PI 3-P phosphatase (1-16:0, 2-18:1), ER membrane (No1), encoded by SAC1.
- diphosphate [endoplasmic reticulum membrane] + CDP-diacylglycerol (1-16:0, 2-18:1) [endoplasmic reticulum membrane] + 3.1141e-05 prot_P38221 [cytoplasm] => H+ [endoplasmic reticulum membrane] + phosphatidate (1-16:0, 2-18:1) [endoplasmic reticulum membrane] + CTP [endoplasmic reticulum membrane]. CDP-diacylglycerol synthase (1-16:0, 2-18:1), ER membrane (reversible) (No1), encoded by CDS1.
- H+ [endoplasmic reticulum membrane] + phosphatidate (1-16:1, 2-18:1) [endoplasmic reticulum membrane] + CTP [endoplasmic reticulum membrane] + 3.1141e-05 prot_P38221 [cytoplasm] => diphosphate [endoplasmic reticulum membrane] + CDP-diacylglycerol (1-16:1, 2-18:1) [endoplasmic reticulum membrane]. CDP-diacylglycerol synthase (1-16:1, 2-18:1), ER membrane (No1), encoded by CDS1.
- CDP-diacylglycerol (1-16:1, 2-18:1) [endoplasmic reticulum membrane] + L-serine [endoplasmic reticulum membrane] + 8.547e-07 prot_P08456 [cytoplasm] => H+ [endoplasmic reticulum membrane] + CMP [endoplasmic reticulum membrane] + phosphatidyl-L-serine (1-16:1, 2-18:1) [endoplasmic reticulum membrane]. PS synthase (1-16:1, 2-18:1), ER membrane (No1), encoded by CHO1.
- phosphatidyl-L-serine (1-16:1, 2-18:1) [endoplasmic reticulum membrane] => 0.760002 phosphatidyl-L-serine backbone [endoplasmic reticulum membrane] + 0.254413 C16:1 chain [cytoplasm] + 0.282467 C18:1 chain [cytoplasm]. phosphatidyl-L-serine (1-16:1, 2-18:1) [endoplasmic reticulum membrane] SLIME rxn, no gene assigned.
- phosphatidyl-L-serine (1-16:1, 2-18:1) [endoplasmic reticulum membrane] => phosphatidyl-L-serine (1-16:1, 2-18:1) [mitochondrial membrane]. phosphatidyl-L-serine (1-16:1, 2-18:1) transport, ER membrane-mitochondrial membrane, no gene assigned.
- phosphatidyl-L-serine (1-16:1, 2-18:1) [mitochondrial membrane] => phosphatidyl-L-serine (1-16:1, 2-18:1) [endoplasmic reticulum membrane]. phosphatidyl-L-serine (1-16:1, 2-18:1) transport, ER membrane-mitochondrial membrane (reversible), no gene assigned.
- phosphatidyl-L-serine (1-16:1, 2-18:1) [endoplasmic reticulum membrane] => phosphatidyl-L-serine (1-16:1, 2-18:1) [vacuolar membrane]. phosphatidyl-L-serine (1-16:1, 2-18:1) transport, ER membrane-vacuolar membrane, no gene assigned.
- phosphatidyl-L-serine (1-16:1, 2-18:1) [vacuolar membrane] => phosphatidyl-L-serine (1-16:1, 2-18:1) [endoplasmic reticulum membrane]. phosphatidyl-L-serine (1-16:1, 2-18:1) transport, ER membrane-vacuolar membrane (reversible), no gene assigned.
- phosphatidyl-L-serine (1-16:1, 2-18:1) [endoplasmic reticulum membrane] + 2.1786e-06 prot_P40527 [cytoplasm] => phosphatidyl-L-serine (1-16:1, 2-18:1) [cell envelope]. phosphatidyl-L-serine (1-16:1, 2-18:1) transport, ER membrane-cell envelope (No1), encoded by NEO1.
- phosphatidyl-L-serine (1-16:1, 2-18:1) [cell envelope] + 2.1786e-06 prot_P40527 [cytoplasm] => phosphatidyl-L-serine (1-16:1, 2-18:1) [endoplasmic reticulum membrane]. phosphatidyl-L-serine (1-16:1, 2-18:1) transport, ER membrane-cell envelope (reversible) (No1), encoded by NEO1.
- H+ [vacuolar membrane] + phosphatidyl-L-serine (1-16:1, 2-18:1) [vacuolar membrane] + 0.0052083 prot_P53037 [cytoplasm] => carbon dioxide [vacuolar membrane] + phosphatidylethanolamine (1-16:1, 2-18:1) [vacuolar membrane]. PS decarboxylase (1-16:1, 2-18:1), vacuolar membrane (No1), encoded by PSD2.
- H+ [mitochondrial membrane] + phosphatidyl-L-serine (1-16:1, 2-18:1) [mitochondrial membrane] + 0.0052083 prot_P39006 [cytoplasm] => carbon dioxide [mitochondrial membrane] + phosphatidylethanolamine (1-16:1, 2-18:1) [mitochondrial membrane]. PS decarboxylase (1-16:1, 2-18:1), mitochondrial membrane (No1), encoded by PSD1.
- CDP-diacylglycerol (1-16:1, 2-18:1) [endoplasmic reticulum membrane] + myo-inositol [endoplasmic reticulum membrane] + 0.00061275 prot_P06197 [cytoplasm] => H+ [endoplasmic reticulum membrane] + CMP [endoplasmic reticulum membrane] + 1-phosphatidyl-1D-myo-inositol (1-16:1, 2-18:1) [endoplasmic reticulum membrane]. PI synthase (1-16:1, 2-18:1), ER membrane (No1), encoded by PIS1.
- 1-phosphatidyl-1D-myo-inositol (1-16:1, 2-18:1) [endoplasmic reticulum membrane] => 1-phosphatidyl-1D-myo-inositol (1-16:1, 2-18:1) [Golgi membrane]. 1-phosphatidyl-1D-myo-inositol (1-16:1, 2-18:1) transport, ER membrane-Golgi membrane, no gene assigned.
- 1-phosphatidyl-1D-myo-inositol (1-16:1, 2-18:1) [Golgi membrane] => 1-phosphatidyl-1D-myo-inositol (1-16:1, 2-18:1) [endoplasmic reticulum membrane]. 1-phosphatidyl-1D-myo-inositol (1-16:1, 2-18:1) transport, ER membrane-Golgi membrane (reversible), no gene assigned.
- 1-phosphatidyl-1D-myo-inositol (1-16:1, 2-18:1) [endoplasmic reticulum membrane] => 1-phosphatidyl-1D-myo-inositol (1-16:1, 2-18:1) [vacuolar membrane]. 1-phosphatidyl-1D-myo-inositol (1-16:1, 2-18:1) transport, ER membrane-vacuolar membrane, no gene assigned.
- 1-phosphatidyl-1D-myo-inositol (1-16:1, 2-18:1) [vacuolar membrane] => 1-phosphatidyl-1D-myo-inositol (1-16:1, 2-18:1) [endoplasmic reticulum membrane]. 1-phosphatidyl-1D-myo-inositol (1-16:1, 2-18:1) transport, ER membrane-vacuolar membrane (reversible), no gene assigned.
- 1-phosphatidyl-1D-myo-inositol (1-16:1, 2-18:1) [endoplasmic reticulum membrane] => 1-phosphatidyl-1D-myo-inositol (1-16:1, 2-18:1) [cell envelope]. 1-phosphatidyl-1D-myo-inositol (1-16:1, 2-18:1) transport, ER membrane-cell envelope, no gene assigned.
- 1-phosphatidyl-1D-myo-inositol (1-16:1, 2-18:1) [cell envelope] => 1-phosphatidyl-1D-myo-inositol (1-16:1, 2-18:1) [endoplasmic reticulum membrane]. 1-phosphatidyl-1D-myo-inositol (1-16:1, 2-18:1) transport, ER membrane-cell envelope (reversible), no gene assigned.
- 1-phosphatidyl-1D-myo-inositol (1-16:1, 2-18:1) [endoplasmic reticulum membrane] => 1-phosphatidyl-1D-myo-inositol (1-16:1, 2-18:1) [nucleus]. 1-phosphatidyl-1D-myo-inositol (1-16:1, 2-18:1) transport, ER membrane-nucleus, no gene assigned.
- 1-phosphatidyl-1D-myo-inositol (1-16:1, 2-18:1) [nucleus] => 1-phosphatidyl-1D-myo-inositol (1-16:1, 2-18:1) [endoplasmic reticulum membrane]. 1-phosphatidyl-1D-myo-inositol (1-16:1, 2-18:1) transport, ER membrane-nucleus (reversible), no gene assigned.
- 1-phosphatidyl-1D-myo-inositol (1-16:1, 2-18:1) [endoplasmic reticulum membrane] => 1-phosphatidyl-1D-myo-inositol (1-16:1, 2-18:1) [cytoplasm]. 1-phosphatidyl-1D-myo-inositol (1-16:1, 2-18:1) transport, cytoplasm-ER membrane (reversible), no gene assigned.
- 1-phosphatidyl-1D-myo-inositol (1-16:1, 2-18:1) [cytoplasm] => 1-phosphatidyl-1D-myo-inositol (1-16:1, 2-18:1) [endoplasmic reticulum membrane]. 1-phosphatidyl-1D-myo-inositol (1-16:1, 2-18:1) transport, cytoplasm-ER membrane, no gene assigned.
- ATP [nucleus] + 1-phosphatidyl-1D-myo-inositol (1-16:1, 2-18:1) [nucleus] + 0.00010028 prot_P39104 [cytoplasm] => ADP [nucleus] + H+ [nucleus] + 1-phosphatidyl-1D-myo-inositol 4-phosphate (1-16:1, 2-18:1) [nucleus]. phosphatidylinositol 4-kinase (1-16:1, 2-18:1), nucleus (No1), encoded by PIK1.
- ATP [nucleus] + 1-phosphatidyl-1D-myo-inositol 4-phosphate (1-16:1, 2-18:1) [nucleus] + 0.00015525 prot_P38994 [cytoplasm] => ADP [nucleus] + H+ [nucleus] + 1-phosphatidyl-1D-myo-inositol 4,5-bisphosphate (1-16:1, 2-18:1) [nucleus]. PI 4-P 5-kinase (1-16:1, 2-18:1), nucleus (No1), encoded by MSS4.
- 1-phosphatidyl-1D-myo-inositol 4,5-bisphosphate (1-16:1, 2-18:1) [nucleus] => 1-phosphatidyl-1D-myo-inositol 4,5-bisphosphate (1-16:1, 2-18:1) [cytoplasm]. 1-phosphatidyl-1D-myo-inositol 4,5-bisphosphate (1-16:1, 2-18:1) transport, nucleus-cytoplasm, no gene assigned.
- 1-phosphatidyl-1D-myo-inositol 4,5-bisphosphate (1-16:1, 2-18:1) [cytoplasm] => 1-phosphatidyl-1D-myo-inositol 4,5-bisphosphate (1-16:1, 2-18:1) [cell envelope]. 1-phosphatidyl-1D-myo-inositol 4,5-bisphosphate (1-16:1, 2-18:1) transport, cell envelope-cytoplasm (reversible), no gene assigned.
- 1-phosphatidyl-1D-myo-inositol 4,5-bisphosphate (1-16:1, 2-18:1) [cell envelope] => 1-phosphatidyl-1D-myo-inositol 4,5-bisphosphate (1-16:1, 2-18:1) [cytoplasm]. 1-phosphatidyl-1D-myo-inositol 4,5-bisphosphate (1-16:1, 2-18:1) transport, cell envelope-cytoplasm, no gene assigned.
- 1-phosphatidyl-1D-myo-inositol 4,5-bisphosphate (1-16:1, 2-18:1) [cytoplasm] => 1-phosphatidyl-1D-myo-inositol 4,5-bisphosphate (1-16:1, 2-18:1) [nucleus]. 1-phosphatidyl-1D-myo-inositol 4,5-bisphosphate (1-16:1, 2-18:1) transport, nucleus-cytoplasm (reversible), no gene assigned.
- H2O [nucleus] + 1-phosphatidyl-1D-myo-inositol 4,5-bisphosphate (1-16:1, 2-18:1) [nucleus] + 3.2023e-07 prot_P32383 [cytoplasm] => 1D-myo-inositol 1,4,5-trisphosphate [nucleus] + H+ [nucleus] + diglyceride (1-16:1, 2-18:1) [nucleus]. PI 4,5-P2 phospholipase C (1-16:1, 2-18:1), nucleus (No1), encoded by PLC1.
- 1-phosphatidyl-1D-myo-inositol 4,5-bisphosphate (1-16:1, 2-18:1) [cell envelope] => 1-phosphatidyl-1D-myo-inositol 4,5-bisphosphate (1-16:1, 2-18:1) [endoplasmic reticulum membrane]. 1-phosphatidyl-1D-myo-inositol 4,5-bisphosphate (1-16:1, 2-18:1) transport, cell envelope-ER membrane, no gene assigned.
- 1-phosphatidyl-1D-myo-inositol 4,5-bisphosphate (1-16:1, 2-18:1) [endoplasmic reticulum membrane] => 1-phosphatidyl-1D-myo-inositol 4,5-bisphosphate (1-16:1, 2-18:1) [cell envelope]. 1-phosphatidyl-1D-myo-inositol 4,5-bisphosphate (1-16:1, 2-18:1) transport, cell envelope-ER membrane (reversible), no gene assigned.
- H2O [endoplasmic reticulum membrane] + 1-phosphatidyl-1D-myo-inositol 4,5-bisphosphate (1-16:1, 2-18:1) [endoplasmic reticulum membrane] + 2.5253e-05 prot_Q08227 [cytoplasm] => phosphate [endoplasmic reticulum membrane] + 1-phosphatidyl-1D-myo-inositol 4-phosphate (1-16:1, 2-18:1) [endoplasmic reticulum membrane]. PI 4,5-P2 phosphatase (1-16:1, 2-18:1), ER membrane (No1), encoded by INP54.
- 1-phosphatidyl-1D-myo-inositol 4-phosphate (1-16:1, 2-18:1) [endoplasmic reticulum membrane] => 1-phosphatidyl-1D-myo-inositol 4-phosphate (1-16:1, 2-18:1) [cell envelope]. 1-phosphatidyl-1D-myo-inositol 4-phosphate (1-16:1, 2-18:1) transport, cell envelope-ER membrane (reversible), no gene assigned.
- 1-phosphatidyl-1D-myo-inositol 4-phosphate (1-16:1, 2-18:1) [cell envelope] => 1-phosphatidyl-1D-myo-inositol 4-phosphate (1-16:1, 2-18:1) [cytoplasm]. 1-phosphatidyl-1D-myo-inositol 4-phosphate (1-16:1, 2-18:1) transport, cell envelope-cytoplasm, no gene assigned.
- 1-phosphatidyl-1D-myo-inositol 4-phosphate (1-16:1, 2-18:1) [cytoplasm] => 1-phosphatidyl-1D-myo-inositol 4-phosphate (1-16:1, 2-18:1) [cell envelope]. 1-phosphatidyl-1D-myo-inositol 4-phosphate (1-16:1, 2-18:1) transport, cell envelope-cytoplasm (reversible), no gene assigned.
- 1-phosphatidyl-1D-myo-inositol 4-phosphate (1-16:1, 2-18:1) [cell envelope] => 1-phosphatidyl-1D-myo-inositol 4-phosphate (1-16:1, 2-18:1) [endoplasmic reticulum membrane]. 1-phosphatidyl-1D-myo-inositol 4-phosphate (1-16:1, 2-18:1) transport, cell envelope-ER membrane, no gene assigned.
- H2O [endoplasmic reticulum membrane] + 1-phosphatidyl-1D-myo-inositol 4-phosphate (1-16:1, 2-18:1) [endoplasmic reticulum membrane] + 3.3347e-07 prot_P32368 [cytoplasm] => phosphate [endoplasmic reticulum membrane] + 1-phosphatidyl-1D-myo-inositol (1-16:1, 2-18:1) [endoplasmic reticulum membrane]. PI 4-P phosphatase (1-16:1, 2-18:1), ER membrane (No1), encoded by SAC1.
- ATP [cell envelope] + 1-phosphatidyl-1D-myo-inositol 4-phosphate (1-16:1, 2-18:1) [cell envelope] + 0.00015525 prot_P38994 [cytoplasm] => H+ [cell envelope] + ADP [cell envelope] + 1-phosphatidyl-1D-myo-inositol 4,5-bisphosphate (1-16:1, 2-18:1) [cell envelope]. PI 4-P 5-kinase (1-16:1, 2-18:1), cell envelope (No1), encoded by MSS4.
- 1-phosphatidyl-1D-myo-inositol (1-16:1, 2-18:1) [cell envelope] + H2O [cell envelope] + 2.6168e-07 prot_Q08108 [cytoplasm] => H+ [cell envelope] + oleate [cell envelope] + 1-acylglycerophosphoinositol (16:1) [cell envelope]. PI phospholipase B (1-16:1, 2-18:1), cell envelope (No1), encoded by PLB3.
- ATP [vacuolar membrane] + 1-phosphatidyl-1D-myo-inositol (1-16:1, 2-18:1) [vacuolar membrane] + 0.00010028 prot_P42951 [cytoplasm] => H+ [vacuolar membrane] + ADP [vacuolar membrane] + 1-phosphatidyl-1D-myo-inositol 4-phosphate (1-16:1, 2-18:1) [vacuolar membrane]. phosphatidylinositol 4-kinase (1-16:1, 2-18:1), vacuolar membrane (No1), encoded by LSB6.
- ATP [vacuolar membrane] + 1-phosphatidyl-1D-myo-inositol (1-16:1, 2-18:1) [vacuolar membrane] + 1.7361 prot_P22219 [cytoplasm] + 1.7361 prot_P22543 [cytoplasm] => H+ [vacuolar membrane] + ADP [vacuolar membrane] + 1-phosphatidyl-1D-myo-inositol 3-phosphate (1-16:1, 2-18:1) [vacuolar membrane]. phosphatidylinositol 3-kinase (1-16:1, 2-18:1), vacuolar membrane (No1), encoded by VPS15 and VPS34.
- 1-phosphatidyl-1D-myo-inositol 3-phosphate (1-16:1, 2-18:1) [vacuolar membrane] => 1-phosphatidyl-1D-myo-inositol 3-phosphate (1-16:1, 2-18:1) [endoplasmic reticulum membrane]. 1-phosphatidyl-1D-myo-inositol 3-phosphate (1-16:1, 2-18:1) transport, vacuolar membrane-ER membrane, no gene assigned.
- 1-phosphatidyl-1D-myo-inositol 3-phosphate (1-16:1, 2-18:1) [endoplasmic reticulum membrane] => 1-phosphatidyl-1D-myo-inositol 3-phosphate (1-16:1, 2-18:1) [vacuolar membrane]. 1-phosphatidyl-1D-myo-inositol 3-phosphate (1-16:1, 2-18:1) transport, vacuolar membrane-ER membrane (reversible), no gene assigned.
- 1-phosphatidyl-1D-myo-inositol 3-phosphate (1-16:1, 2-18:1) [vacuolar membrane] => 1-phosphatidyl-1D-myo-inositol 3-phosphate (1-16:1, 2-18:1) [Golgi membrane]. 1-phosphatidyl-1D-myo-inositol 3-phosphate (1-16:1, 2-18:1) transport, vacuolar membrane-Golgi membrane, no gene assigned.
- 1-phosphatidyl-1D-myo-inositol 3-phosphate (1-16:1, 2-18:1) [Golgi membrane] => 1-phosphatidyl-1D-myo-inositol 3-phosphate (1-16:1, 2-18:1) [vacuolar membrane]. 1-phosphatidyl-1D-myo-inositol 3-phosphate (1-16:1, 2-18:1) transport, vacuolar membrane-Golgi membrane (reversible), no gene assigned.
- ATP [vacuolar membrane] + 1-phosphatidyl-1D-myo-inositol 3-phosphate (1-16:1, 2-18:1) [vacuolar membrane] + 4.9781e-06 prot_P34756 [cytoplasm] => H+ [vacuolar membrane] + ADP [vacuolar membrane] + 1-phosphatidyl-1D-myo-inositol 3,5-bisphosphate (1-16:1, 2-18:1) [vacuolar membrane]. PI 3-P 5-kinase (1-16:1, 2-18:1), vacuolar membrane (No1), encoded by FAB1.
- 1-phosphatidyl-1D-myo-inositol 3,5-bisphosphate (1-16:1, 2-18:1) [vacuolar membrane] => 1-phosphatidyl-1D-myo-inositol 3,5-bisphosphate (1-16:1, 2-18:1) [cytoplasm]. 1-phosphatidyl-1D-myo-inositol 3,5-bisphosphate (1-16:1, 2-18:1) transport, vacuolar membrane-cytoplasm, no gene assigned.
- 1-phosphatidyl-1D-myo-inositol 3,5-bisphosphate (1-16:1, 2-18:1) [cytoplasm] => 1-phosphatidyl-1D-myo-inositol 3,5-bisphosphate (1-16:1, 2-18:1) [vacuolar membrane]. 1-phosphatidyl-1D-myo-inositol 3,5-bisphosphate (1-16:1, 2-18:1) transport, vacuolar membrane-cytoplasm (reversible), no gene assigned.
- 1-phosphatidyl-1D-myo-inositol 3,5-bisphosphate (1-16:1, 2-18:1) [vacuolar membrane] => 1-phosphatidyl-1D-myo-inositol 3,5-bisphosphate (1-16:1, 2-18:1) [cell envelope]. 1-phosphatidyl-1D-myo-inositol 3,5-bisphosphate (1-16:1, 2-18:1) transport, vacuolar membrane-cell envelope, no gene assigned.
- 1-phosphatidyl-1D-myo-inositol 3,5-bisphosphate (1-16:1, 2-18:1) [cell envelope] => 1-phosphatidyl-1D-myo-inositol 3,5-bisphosphate (1-16:1, 2-18:1) [vacuolar membrane]. 1-phosphatidyl-1D-myo-inositol 3,5-bisphosphate (1-16:1, 2-18:1) transport, vacuolar membrane-cell envelope (reversible), no gene assigned.
- H2O [vacuolar membrane] + 1-phosphatidyl-1D-myo-inositol 3,5-bisphosphate (1-16:1, 2-18:1) [vacuolar membrane] + 3.3347e-07 prot_P42837 [cytoplasm] + 3.3347e-07 prot_Q06708 [cytoplasm] => phosphate [vacuolar membrane] + 1-phosphatidyl-1D-myo-inositol 3-phosphate (1-16:1, 2-18:1) [vacuolar membrane]. PI 3,5-P2 phosphatase (1-16:1, 2-18:1), vacuolar membrane (No1), encoded by VAC14 and FIG4.
- H2O [Golgi membrane] + 1-phosphatidyl-1D-myo-inositol 3-phosphate (1-16:1, 2-18:1) [Golgi membrane] + 3.3347e-07 prot_P32368 [cytoplasm] => phosphate [Golgi membrane] + 1-phosphatidyl-1D-myo-inositol (1-16:1, 2-18:1) [Golgi membrane]. PI 3-P phosphatase (1-16:1, 2-18:1), Golgi membrane (No1), encoded by SAC1.
- ATP [Golgi membrane] + 1-phosphatidyl-1D-myo-inositol (1-16:1, 2-18:1) [Golgi membrane] + 0.00010028 prot_P39104 [cytoplasm] + 0.00010028 prot_Q06389 [cytoplasm] => H+ [Golgi membrane] + ADP [Golgi membrane] + 1-phosphatidyl-1D-myo-inositol 4-phosphate (1-16:1, 2-18:1) [Golgi membrane]. phosphatidylinositol 4-kinase (1-16:1, 2-18:1), Golgi membrane (No1), encoded by FRQ1 and PIK1.
- H2O [Golgi membrane] + 1-phosphatidyl-1D-myo-inositol 4-phosphate (1-16:1, 2-18:1) [Golgi membrane] + 3.3347e-07 prot_P32368 [cytoplasm] => phosphate [Golgi membrane] + 1-phosphatidyl-1D-myo-inositol (1-16:1, 2-18:1) [Golgi membrane]. PI 4-P phosphatase (1-16:1, 2-18:1), Golgi membrane (No1), encoded by SAC1.
- mannosylinositol phosphorylceramide A (C24) [Golgi] + 1-phosphatidyl-1D-myo-inositol (1-16:1, 2-18:1) [Golgi membrane] + 2.8144e-07 prot_P38954 [cytoplasm] => inositol phosphomannosylinositol phosphoceramide A (C24) [Golgi] + diglyceride (1-16:1, 2-18:1) [Golgi membrane]. inositolphosphotransferase (PI (1-16:1, 2-18:1) MIPC-A (C24)) (No1), encoded by IPT1.
- mannosylinositol phosphorylceramide A (C26) [Golgi] + 1-phosphatidyl-1D-myo-inositol (1-16:1, 2-18:1) [Golgi membrane] + 2.8144e-07 prot_P38954 [cytoplasm] => inositol phosphomannosylinositol phosphoceramide A (C26) [Golgi] + diglyceride (1-16:1, 2-18:1) [Golgi membrane]. inositolphosphotransferase (PI (1-16:1, 2-18:1) MIPC-A (C26)) (No1), encoded by IPT1.
- mannosylinositol phosphorylceramide B' (C24) [Golgi] + 1-phosphatidyl-1D-myo-inositol (1-16:1, 2-18:1) [Golgi membrane] + 2.8144e-07 prot_P38954 [cytoplasm] => inositol phosphomannosylinositol phosphoceramide B' (C24) [Golgi] + diglyceride (1-16:1, 2-18:1) [Golgi membrane]. inositolphosphotransferase (PI (1-16:1, 2-18:1) MIPC-B' (C24)) (No1), encoded by IPT1.